Klebsiella_oxytoca_Metacyc (JunGeng/Microbiota-D3): adenosine deoxyribonucleotides de novo biosynthesis II
Organism: Klebsiella oxytoca
3 reactions and 3 genes.

- ADP + Reduced-NrdH-Proteins => dADP + Oxidized-NrdH-Proteins + H2O in the system. 2'-deoxyadenosine 5'-diphosphate:oxidized NrdH glutaredoxin-like protein oxidoreductase;ADP reductase (EC 1.17.4.1), encoded by WP_014226498.1.
- ATP + dADP => ADP + dATP in the system. dADP kinase (EC 2.7.4.6), encoded by ndk.
- ADP + Red-Thioredoxin => dADP + Ox-Thioredoxin + H2O in the system. ADP reductase (EC 1.17.4.1), encoded by WP_004852757.1.

Genes: ndk, WP_014226498.1, WP_004852757.1